One subsystem of GCF_902166045.1 (pascalaldo/bigg_models_data), a genome-scale metabolic model of an organism or community that the file does not name: 5 reactions and 4 genes.
The model file names no subsystems; reactions are grouped by the subsystem or pathway that their identifiers have in BiGG, VMH, KEGG or MetaCyc, so a group may be only a fragment of its pathway.

1. Anthranilate synthase 2, EC 4.1.3.27
   Chorismate + Ammonium => Anthranilate + H2O + H+ + Pyruvate  (cytosol)
   Genes: CLOINNGCF_902166045_06205 and CLOINNGCF_902166045_06210

2. Prephenate transaminase
   L-Glutamate + H+ + Prephenate <=> L-Arogenate + 2-Oxoglutarate  (cytosol)

3. ARNO
   L-Arogenate + NAD+ => CO2 + H+ + NADH + L-Tyrosine  (cytosol)
   Genes: CLOINNGCF_902166045_19675

4. L-Arogenate hydro-lyase, EC 4.2.1.51, 4.2.1.91
   L-Arogenate => CO2 + H2O + L-Phenylalanine  (cytosol)
   Genes: CLOINNGCF_902166045_19700

5. C4HP
   3-(4-Hydroxyphenyl)pyruvate + H+ <=> 4-Hydroxyphenylacetaldehyde + CO2  (cytosol)

Genes: CLOINNGCF_902166045_06205, CLOINNGCF_902166045_06210, CLOINNGCF_902166045_19675, CLOINNGCF_902166045_19700

Subsystem: Phenylalanine, tyrosine and tryptophan biosynthesis